Eggerthella_lenta_DSM11767 (turnbaughlab/2022_Elenta_metabolicReconstructions): Transport, extracellular
Organism: Eggerthella lenta
106 reactions and 135 genes.

1. 2-Oxobutanoate transport via proton symport, reversible (2OBUTt2r)
   2-Oxobutanoate [extracellular space] + H+ [extracellular space] <-> 2-Oxobutanoate [cytosol] + H+ [cytosol]

2. acetate transporter (ACtr)
   acetate [extracellular space] <-> acetate [cytosol]

3. Adenosine Transport Cnt3 (ADNCNT3tc)
   Adenosine [extracellular space] + H+ [extracellular space] <-> Adenosine [cytosol] + H+ [cytosol]

4. Adenosylcobalamin transport via ABC system (ADOCBLabc)
   Adenosylcobalamin [extracellular space] + ATP [cytosol] + H2O [cytosol] -> Adenosylcobalamin [cytosol] + ADP [cytosol] + H+ [cytosol] + phosphate [cytosol]
   Genes: unknown gene and (Eggerthella_lenta_DSM11767.CDS.2031_CDS or Eggerthella_lenta_DSM11767.CDS.3450 or Eggerthella_lenta_DSM11767.CDS.3450_CDS or Eggerthella_lenta_DSM11767.CDS.2031) and unknown gene

5. L-alanyl-L-aspartate transport via ABC system (ALAASPabc)
   L-alanyl-L-aspartate [extracellular space] + ATP [cytosol] + H2O [cytosol] -> ADP [cytosol] + L-alanyl-L-aspartate [cytosol] + H+ [cytosol] + phosphate [cytosol]
   Genes: (Eggerthella_lenta_DSM11767.CDS.1276 or Eggerthella_lenta_DSM11767.CDS.1276_CDS or Eggerthella_lenta_DSM11767.CDS.948_CDS or Eggerthella_lenta_DSM11767.CDS.948) or (Eggerthella_lenta_DSM11767.CDS.950 or Eggerthella_lenta_DSM11767.CDS.950_CDS) or (Eggerthella_lenta_DSM11767.CDS.949_CDS or Eggerthella_lenta_DSM11767.CDS.949) or (Eggerthella_lenta_DSM11767.CDS.3076 or Eggerthella_lenta_DSM11767.CDS.3076_CDS) or (Eggerthella_lenta_DSM11767.CDS.952 or Eggerthella_lenta_DSM11767.CDS.952_CDS)

6. L-alanyl-L-glutamine transport via ABC system (ALAGLNabc)
   L-alanyl-L-glutamine [extracellular space] + ATP [cytosol] + H2O [cytosol] -> ADP [cytosol] + L-alanyl-L-glutamine [cytosol] + H+ [cytosol] + phosphate [cytosol]
   Genes: (Eggerthella_lenta_DSM11767.CDS.1276 or Eggerthella_lenta_DSM11767.CDS.948 or Eggerthella_lenta_DSM11767.CDS.1276_CDS or Eggerthella_lenta_DSM11767.CDS.948_CDS) or (Eggerthella_lenta_DSM11767.CDS.950_CDS or Eggerthella_lenta_DSM11767.CDS.950) or (Eggerthella_lenta_DSM11767.CDS.949 or Eggerthella_lenta_DSM11767.CDS.949_CDS) or (Eggerthella_lenta_DSM11767.CDS.3076 or Eggerthella_lenta_DSM11767.CDS.3076_CDS) or (Eggerthella_lenta_DSM11767.CDS.952_CDS or Eggerthella_lenta_DSM11767.CDS.952)

7. L-alanyl-L-glutamate transport via ABC system (ALAGLUabc)
   L-alanyl-L-glutamate [extracellular space] + ATP [cytosol] + H2O [cytosol] -> ADP [cytosol] + L-alanyl-L-glutamate [cytosol] + H+ [cytosol] + phosphate [cytosol]
   Genes: (Eggerthella_lenta_DSM11767.CDS.1276 or Eggerthella_lenta_DSM11767.CDS.1276_CDS or Eggerthella_lenta_DSM11767.CDS.948_CDS or Eggerthella_lenta_DSM11767.CDS.948) or (Eggerthella_lenta_DSM11767.CDS.950_CDS or Eggerthella_lenta_DSM11767.CDS.950) or (Eggerthella_lenta_DSM11767.CDS.949 or Eggerthella_lenta_DSM11767.CDS.949_CDS) or (Eggerthella_lenta_DSM11767.CDS.3076 or Eggerthella_lenta_DSM11767.CDS.3076_CDS) or (Eggerthella_lenta_DSM11767.CDS.952_CDS or Eggerthella_lenta_DSM11767.CDS.952)

8. L-alanylglycine transport via ABC system (ALAGLYabc)
   L-alanylglycine [extracellular space] + ATP [cytosol] + H2O [cytosol] -> ADP [cytosol] + L-alanylglycine [cytosol] + H+ [cytosol] + phosphate [cytosol]
   Genes: (Eggerthella_lenta_DSM11767.CDS.1276 or Eggerthella_lenta_DSM11767.CDS.948_CDS or Eggerthella_lenta_DSM11767.CDS.1276_CDS or Eggerthella_lenta_DSM11767.CDS.948) or (Eggerthella_lenta_DSM11767.CDS.950 or Eggerthella_lenta_DSM11767.CDS.950_CDS) or (Eggerthella_lenta_DSM11767.CDS.949 or Eggerthella_lenta_DSM11767.CDS.949_CDS) or (Eggerthella_lenta_DSM11767.CDS.3076_CDS or Eggerthella_lenta_DSM11767.CDS.3076) or (Eggerthella_lenta_DSM11767.CDS.952 or Eggerthella_lenta_DSM11767.CDS.952_CDS)

9. L-alanyl-L-histidine transport via ABC system (ALAHISabc)
   L-alanyl-L-histidine [extracellular space] + ATP [cytosol] + H2O [cytosol] -> ADP [cytosol] + L-alanyl-L-histidine [cytosol] + H+ [cytosol] + phosphate [cytosol]
   Genes: (Eggerthella_lenta_DSM11767.CDS.948 or Eggerthella_lenta_DSM11767.CDS.1276_CDS or Eggerthella_lenta_DSM11767.CDS.948_CDS or Eggerthella_lenta_DSM11767.CDS.1276) or (Eggerthella_lenta_DSM11767.CDS.950 or Eggerthella_lenta_DSM11767.CDS.950_CDS) or (Eggerthella_lenta_DSM11767.CDS.949 or Eggerthella_lenta_DSM11767.CDS.949_CDS) or (Eggerthella_lenta_DSM11767.CDS.3076_CDS or Eggerthella_lenta_DSM11767.CDS.3076) or (Eggerthella_lenta_DSM11767.CDS.952 or Eggerthella_lenta_DSM11767.CDS.952_CDS)

10. L-alanyl-L-leucine transport via ABC system (ALALEUabc)
   L-alanyl-L-leucine [extracellular space] + ATP [cytosol] + H2O [cytosol] -> ADP [cytosol] + L-alanyl-L-leucine [cytosol] + H+ [cytosol] + phosphate [cytosol]
   Genes: (Eggerthella_lenta_DSM11767.CDS.948_CDS or Eggerthella_lenta_DSM11767.CDS.1276_CDS or Eggerthella_lenta_DSM11767.CDS.948 or Eggerthella_lenta_DSM11767.CDS.1276) or (Eggerthella_lenta_DSM11767.CDS.950_CDS or Eggerthella_lenta_DSM11767.CDS.950) or (Eggerthella_lenta_DSM11767.CDS.949 or Eggerthella_lenta_DSM11767.CDS.949_CDS) or (Eggerthella_lenta_DSM11767.CDS.3076_CDS or Eggerthella_lenta_DSM11767.CDS.3076) or (Eggerthella_lenta_DSM11767.CDS.952 or Eggerthella_lenta_DSM11767.CDS.952_CDS)

11. L-alanyl-L-threonine transport via ABC system (ALATHRabc)
   L-alanyl-L-threonine [extracellular space] + ATP [cytosol] + H2O [cytosol] -> ADP [cytosol] + L-alanyl-L-threonine [cytosol] + H+ [cytosol] + phosphate [cytosol]
   Genes: (Eggerthella_lenta_DSM11767.CDS.1276_CDS or Eggerthella_lenta_DSM11767.CDS.948_CDS or Eggerthella_lenta_DSM11767.CDS.948 or Eggerthella_lenta_DSM11767.CDS.1276) or (Eggerthella_lenta_DSM11767.CDS.950_CDS or Eggerthella_lenta_DSM11767.CDS.950) or (Eggerthella_lenta_DSM11767.CDS.949 or Eggerthella_lenta_DSM11767.CDS.949_CDS) or (Eggerthella_lenta_DSM11767.CDS.3076 or Eggerthella_lenta_DSM11767.CDS.3076_CDS) or (Eggerthella_lenta_DSM11767.CDS.952 or Eggerthella_lenta_DSM11767.CDS.952_CDS)

12. L-Alanine Reversible Transport via Proton Symport (ALAt2r)
   L-alanine [extracellular space] + H+ [extracellular space] <-> L-alanine [cytosol] + H+ [cytosol]

13. Allatoin transport in via proton symport (ALLTNt2r)
   Allantoin [extracellular space] + H+ [extracellular space] <-> Allantoin [cytosol] + H+ [cytosol]
   Genes: Eggerthella_lenta_DSM11767.CDS.2875 or Eggerthella_lenta_DSM11767.CDS.413_CDS or Eggerthella_lenta_DSM11767.CDS.413 or Eggerthella_lenta_DSM11767.CDS.2875_CDS

14. L-asparagine reversible transport via proton symport (ASNt2r)
   L-asparagine [extracellular space] + H+ [extracellular space] <-> L-asparagine [cytosol] + H+ [cytosol]

15. arsenite transport via diffusion (ASO3t)
   arsenite [extracellular space] <-> arsenite [cytosol]
   Genes: Eggerthella_lenta_DSM11767.CDS.3436_CDS or Eggerthella_lenta_DSM11767.CDS.3436

16. Arsenate transport via permease (ASO4t)
   arsenate [extracellular space] <-> arsenate [cytosol]
   Genes: Eggerthella_lenta_DSM11767.CDS.3436_CDS or Eggerthella_lenta_DSM11767.CDS.3436

17. Biotin transport via ABC system (BTNabc)
   ATP [cytosol] + Biotin [extracellular space] + H2O [cytosol] -> ADP [cytosol] + Biotin [cytosol] + H+ [cytosol] + phosphate [cytosol]
   Genes: Eggerthella_lenta_DSM11767.CDS.1749 or Eggerthella_lenta_DSM11767.CDS.1749_CDS

18. Calcium transport via proton antiport, irreversible (CAt4i)
   calcium(2+) [extracellular space] + H+ [cytosol] -> calcium(2+) [cytosol] + H+ [extracellular space]

19. Cob(1)alamin transport via ABC system (CBL1abc), EC 3.6.3.33
   ATP [cytosol] + Cob(I)alamin [extracellular space] + H2O [cytosol] -> ADP [cytosol] + Cob(I)alamin [cytosol] + H+ [cytosol] + phosphate [cytosol]
   Genes: unknown gene and (Eggerthella_lenta_DSM11767.CDS.2031_CDS or Eggerthella_lenta_DSM11767.CDS.3450 or Eggerthella_lenta_DSM11767.CDS.2031 or Eggerthella_lenta_DSM11767.CDS.3450_CDS) and unknown genes

20. Cob(II)alamin transport via ABC system (CBL2abc)
   ATP [cytosol] + Cob(II)alamin [extracellular space] + H2O [cytosol] -> ADP [cytosol] + Cob(II)alamin [cytosol] + H+ [cytosol] + phosphate [cytosol]
   Genes: unknown gene and (Eggerthella_lenta_DSM11767.CDS.3450 or Eggerthella_lenta_DSM11767.CDS.3450_CDS or Eggerthella_lenta_DSM11767.CDS.2031 or Eggerthella_lenta_DSM11767.CDS.2031_CDS) and unknown gene

21. cadmium transport out via ABC system (CD2abc1), EC 3.6.3.3, 3.6.3.46
   ATP [cytosol] + Cadmium [cytosol] + H2O [cytosol] -> ADP [cytosol] + Cadmium [extracellular space] + H+ [cytosol] + phosphate [cytosol]
   Genes: Eggerthella_lenta_DSM11767.CDS.2055_CDS or Eggerthella_lenta_DSM11767.CDS.199_CDS or Eggerthella_lenta_DSM11767.CDS.881 or Eggerthella_lenta_DSM11767.CDS.199 or Eggerthella_lenta_DSM11767.CDS.210_CDS or Eggerthella_lenta_DSM11767.CDS.881_CDS or Eggerthella_lenta_DSM11767.CDS.2055 or Eggerthella_lenta_DSM11767.CDS.210

22. L-cysteinylglycine transport via ABC system (CGLYabc)
   ATP [cytosol] + L-cysteinylglycine [extracellular space] + H2O [cytosol] -> ADP [cytosol] + L-cysteinylglycine [cytosol] + H+ [cytosol] + phosphate [cytosol]
   Genes: (Eggerthella_lenta_DSM11767.CDS.948_CDS or Eggerthella_lenta_DSM11767.CDS.1276_CDS or Eggerthella_lenta_DSM11767.CDS.948 or Eggerthella_lenta_DSM11767.CDS.1276) or (Eggerthella_lenta_DSM11767.CDS.950 or Eggerthella_lenta_DSM11767.CDS.950_CDS) or (Eggerthella_lenta_DSM11767.CDS.949_CDS or Eggerthella_lenta_DSM11767.CDS.949) or (Eggerthella_lenta_DSM11767.CDS.3076_CDS or Eggerthella_lenta_DSM11767.CDS.3076) or (Eggerthella_lenta_DSM11767.CDS.952 or Eggerthella_lenta_DSM11767.CDS.952_CDS)

23. choline transport via ABC system (CHLabc)
   ATP [cytosol] + Choline [extracellular space] + H2O [cytosol] -> ADP [cytosol] + Choline [cytosol] + H+ [cytosol] + phosphate [cytosol]
   Genes: unknown genes and (Eggerthella_lenta_DSM11767.CDS.2491_CDS or Eggerthella_lenta_DSM11767.CDS.2491)

24. Choline ABC transport (CHOLabc)
   ATP [cytosol] + Choline sulfate [extracellular space] + H2O [cytosol] -> ADP [cytosol] + Choline sulfate [cytosol] + H+ [cytosol] + phosphate [cytosol]
   Genes: unknown genes and (Eggerthella_lenta_DSM11767.CDS.2491 or Eggerthella_lenta_DSM11767.CDS.2491_CDS)

25. CO2 Transporter via Diffusion (CO2t)
   CO2 [extracellular space] <-> CO2 [cytosol]

26. cobalt transport in/out via permease (no H+) (COBALTt5)
   Co2+ [cytosol] <-> Co2+ [extracellular space]
   Genes: Eggerthella_lenta_DSM11767.CDS.1857_CDS or Eggerthella_lenta_DSM11767.CDS.1857

27. L-carnitine transport via ABC system (CRNabc)
   ATP [cytosol] + L-Carnitine [extracellular space] + H2O [cytosol] -> ADP [cytosol] + L-Carnitine [cytosol] + H+ [cytosol] + phosphate [cytosol]
   Genes: unknown gene and (Eggerthella_lenta_DSM11767.CDS.2491 or Eggerthella_lenta_DSM11767.CDS.2491_CDS) and unknown genes

28. cytosine transport in via proton symport (CSNt2)
   cytosine [extracellular space] + H+ [extracellular space] -> cytosine [cytosol] + H+ [cytosol]
   Genes: Eggerthella_lenta_DSM11767.CDS.2875 or Eggerthella_lenta_DSM11767.CDS.2875_CDS or Eggerthella_lenta_DSM11767.CDS.413_CDS or Eggerthella_lenta_DSM11767.CDS.413

29. M-diaminopimelic acid ABC transport (DAPabc)
   meso-2,6-Diaminoheptanedioate [extracellular space] + ATP [cytosol] + H2O [cytosol] -> meso-2,6-Diaminoheptanedioate [cytosol] + ADP [cytosol] + H+ [cytosol] + phosphate [cytosol]

30. Digitoxin transport in via proton symport reversible (DIGITOXINt2r)
   Digitoxin [extracellular space] + H+ [extracellular space] <-> Digitoxin [cytosol] + H+ [cytosol]

31. Digoxin transport in via proton symport reversible (DIGOXINt2r)
   Digoxin [extracellular space] + H+ [extracellular space] <-> Digoxin [cytosol] + H+ [cytosol]

32. 20,22-Dihydrodigitoxin transport in via proton symport reversible (DIHYDRO_DIGITOXINt2r)
   20,22-Dihydrodigitoxin [extracellular space] + H+ [extracellular space] <-> 20,22-Dihydrodigitoxin [cytosol] + H+ [cytosol]

33. Dihydrodigoxin transport in via proton symport reversible (DIHYDRO_DIGOXINt2r)
   Dihydrodigoxin [extracellular space] + H+ [extracellular space] <-> Dihydrodigoxin [cytosol] + H+ [cytosol]

34. Dopa Transport by Ent4 (DOPAENT4tc)
   Dopamine [extracellular space] + H+ [extracellular space] <-> Dopamine [cytosol] + H+ [cytosol]

35. iron (II) transport via ABC system (FE2abc)
   ATP [cytosol] + Fe2+ [extracellular space] + H2O [cytosol] -> ADP [cytosol] + Fe2+ [cytosol] + H+ [cytosol] + phosphate [cytosol]
   Genes: Eggerthella_lenta_DSM11767.CDS.1582_CDS or Eggerthella_lenta_DSM11767.CDS.859 or Eggerthella_lenta_DSM11767.CDS.859_CDS or Eggerthella_lenta_DSM11767.CDS.2170 or Eggerthella_lenta_DSM11767.CDS.2170_CDS or Eggerthella_lenta_DSM11767.CDS.1582

36. iron (III) transport via ABC system (FE3abc), EC 3.6.3.30
   ATP [cytosol] + Fe3+ [extracellular space] + H2O [cytosol] -> ADP [cytosol] + Fe3+ [cytosol] + H+ [cytosol] + phosphate [cytosol]

37. Folate transport via proton simport (FOLt)
   Folate [extracellular space] + H+ [extracellular space] <-> Folate [cytosol] + H+ [cytosol]

38. formate transport in via proton symport (FORt2r)
   Formate [extracellular space] + H+ [extracellular space] <-> Formate [cytosol] + H+ [cytosol]
   Genes: Eggerthella_lenta_DSM11767.CDS.1347_CDS or Eggerthella_lenta_DSM11767.CDS.1347

39. L-glutamine transport via ABC system (GLNabc), EC 3.6.3.21
   ATP [cytosol] + L-glutamine [extracellular space] + H2O [cytosol] -> ADP [cytosol] + L-glutamine [cytosol] + H+ [cytosol] + phosphate [cytosol]
   Genes: unknown genes and (Eggerthella_lenta_DSM11767.CDS.2889 or Eggerthella_lenta_DSM11767.CDS.2889_CDS)

40. 4-aminobutyrate/glutamate antiport (GLUABUTt7)
   4-Aminobutanoate [cytosol] + L-glutamate [extracellular space] <-> 4-Aminobutanoate [extracellular space] + L-glutamate [cytosol]
   Genes: Eggerthella_lenta_DSM11767.CDS.3197 or Eggerthella_lenta_DSM11767.CDS.3197_CDS

41. Glycyl-L-asparagine transport via ABC system (GLYASNabc)
   ATP [cytosol] + Glycyl-L-asparagine [extracellular space] + H2O [cytosol] -> ADP [cytosol] + Glycyl-L-asparagine [cytosol] + H+ [cytosol] + phosphate [cytosol]
   Genes: (Eggerthella_lenta_DSM11767.CDS.948 or Eggerthella_lenta_DSM11767.CDS.1276_CDS or Eggerthella_lenta_DSM11767.CDS.948_CDS or Eggerthella_lenta_DSM11767.CDS.1276) or (Eggerthella_lenta_DSM11767.CDS.950 or Eggerthella_lenta_DSM11767.CDS.950_CDS) or (Eggerthella_lenta_DSM11767.CDS.949_CDS or Eggerthella_lenta_DSM11767.CDS.949) or (Eggerthella_lenta_DSM11767.CDS.3076_CDS or Eggerthella_lenta_DSM11767.CDS.3076) or (Eggerthella_lenta_DSM11767.CDS.952 or Eggerthella_lenta_DSM11767.CDS.952_CDS)

42. Glycyl-L-aspartate transport via ABC system (GLYASPabc)
   ATP [cytosol] + Glycyl-L-aspartate [extracellular space] + H2O [cytosol] -> ADP [cytosol] + Glycyl-L-aspartate [cytosol] + H+ [cytosol] + phosphate [cytosol]
   Genes: (Eggerthella_lenta_DSM11767.CDS.948_CDS or Eggerthella_lenta_DSM11767.CDS.1276_CDS or Eggerthella_lenta_DSM11767.CDS.948 or Eggerthella_lenta_DSM11767.CDS.1276) or (Eggerthella_lenta_DSM11767.CDS.950 or Eggerthella_lenta_DSM11767.CDS.950_CDS) or (Eggerthella_lenta_DSM11767.CDS.949 or Eggerthella_lenta_DSM11767.CDS.949_CDS) or (Eggerthella_lenta_DSM11767.CDS.3076 or Eggerthella_lenta_DSM11767.CDS.3076_CDS) or (Eggerthella_lenta_DSM11767.CDS.952 or Eggerthella_lenta_DSM11767.CDS.952_CDS)

43. sn-Glycerol 3-phosphate transport via ABC system (GLYC3Pabc), EC 3.6.3.20
   ATP [cytosol] + Glycerol 3-phosphate [extracellular space] + H2O [cytosol] -> ADP [cytosol] + Glycerol 3-phosphate [cytosol] + H+ [cytosol] + phosphate [cytosol]
   Genes: Eggerthella_lenta_DSM11767.CDS.3163_CDS or Eggerthella_lenta_DSM11767.CDS.3163

44. Gly-Cys ABC transporter (GLYCYSabc)
   ATP [cytosol] + Gly-Cys [extracellular space] + H2O [cytosol] -> ADP [cytosol] + Gly-Cys [cytosol] + H+ [cytosol] + phosphate [cytosol]
   Genes: (Eggerthella_lenta_DSM11767.CDS.948 or Eggerthella_lenta_DSM11767.CDS.948_CDS or Eggerthella_lenta_DSM11767.CDS.1276_CDS or Eggerthella_lenta_DSM11767.CDS.1276) or (Eggerthella_lenta_DSM11767.CDS.950_CDS or Eggerthella_lenta_DSM11767.CDS.950) or (Eggerthella_lenta_DSM11767.CDS.949 or Eggerthella_lenta_DSM11767.CDS.949_CDS) or (Eggerthella_lenta_DSM11767.CDS.3076 or Eggerthella_lenta_DSM11767.CDS.3076_CDS) or (Eggerthella_lenta_DSM11767.CDS.952 or Eggerthella_lenta_DSM11767.CDS.952_CDS)

45. Glycyl-L-glutamine transport via ABC system (GLYGLNabc)
   ATP [cytosol] + Glycyl-L-glutamine [extracellular space] + H2O [cytosol] -> ADP [cytosol] + Glycyl-L-glutamine [cytosol] + H+ [cytosol] + phosphate [cytosol]
   Genes: (Eggerthella_lenta_DSM11767.CDS.1276 or Eggerthella_lenta_DSM11767.CDS.948 or Eggerthella_lenta_DSM11767.CDS.948_CDS or Eggerthella_lenta_DSM11767.CDS.1276_CDS) or (Eggerthella_lenta_DSM11767.CDS.950_CDS or Eggerthella_lenta_DSM11767.CDS.950) or (Eggerthella_lenta_DSM11767.CDS.949 or Eggerthella_lenta_DSM11767.CDS.949_CDS) or (Eggerthella_lenta_DSM11767.CDS.3076_CDS or Eggerthella_lenta_DSM11767.CDS.3076) or (Eggerthella_lenta_DSM11767.CDS.952_CDS or Eggerthella_lenta_DSM11767.CDS.952)

46. Glycyl-L-glutamate transport via ABC system (GLYGLUabc)
   ATP [cytosol] + Glycyl-L-glutamate [extracellular space] + H2O [cytosol] -> ADP [cytosol] + Glycyl-L-glutamate [cytosol] + H+ [cytosol] + phosphate [cytosol]
   Genes: (Eggerthella_lenta_DSM11767.CDS.1276_CDS or Eggerthella_lenta_DSM11767.CDS.948_CDS or Eggerthella_lenta_DSM11767.CDS.948 or Eggerthella_lenta_DSM11767.CDS.1276) or (Eggerthella_lenta_DSM11767.CDS.950 or Eggerthella_lenta_DSM11767.CDS.950_CDS) or (Eggerthella_lenta_DSM11767.CDS.949_CDS or Eggerthella_lenta_DSM11767.CDS.949) or (Eggerthella_lenta_DSM11767.CDS.3076_CDS or Eggerthella_lenta_DSM11767.CDS.3076) or (Eggerthella_lenta_DSM11767.CDS.952_CDS or Eggerthella_lenta_DSM11767.CDS.952)

47. Transport of Glycylleucine by the Apical Pept1 Amino Acid Transporters (GLYLEUPEPT1tc)
   Glycylleucine [extracellular space] + H+ [extracellular space] -> Glycylleucine [cytosol] + H+ [cytosol]
   Genes: (Eggerthella_lenta_DSM11767.CDS.1276 or Eggerthella_lenta_DSM11767.CDS.948 or Eggerthella_lenta_DSM11767.CDS.1276_CDS or Eggerthella_lenta_DSM11767.CDS.948_CDS) or (Eggerthella_lenta_DSM11767.CDS.950 or Eggerthella_lenta_DSM11767.CDS.950_CDS) or (Eggerthella_lenta_DSM11767.CDS.949 or Eggerthella_lenta_DSM11767.CDS.949_CDS) or (Eggerthella_lenta_DSM11767.CDS.3076_CDS or Eggerthella_lenta_DSM11767.CDS.3076) or (Eggerthella_lenta_DSM11767.CDS.952 or Eggerthella_lenta_DSM11767.CDS.952_CDS)

48. Glycyl-L-methionine transport via ABC system (GLYMETabc)
   ATP [cytosol] + Glycyl-L-methionine [extracellular space] + H2O [cytosol] -> ADP [cytosol] + Glycyl-L-methionine [cytosol] + H+ [cytosol] + phosphate [cytosol]
   Genes: (Eggerthella_lenta_DSM11767.CDS.1276_CDS or Eggerthella_lenta_DSM11767.CDS.948_CDS or Eggerthella_lenta_DSM11767.CDS.948 or Eggerthella_lenta_DSM11767.CDS.1276) or (Eggerthella_lenta_DSM11767.CDS.950 or Eggerthella_lenta_DSM11767.CDS.950_CDS) or (Eggerthella_lenta_DSM11767.CDS.949 or Eggerthella_lenta_DSM11767.CDS.949_CDS) or (Eggerthella_lenta_DSM11767.CDS.3076_CDS or Eggerthella_lenta_DSM11767.CDS.3076) or (Eggerthella_lenta_DSM11767.CDS.952_CDS or Eggerthella_lenta_DSM11767.CDS.952)

49. Glycyl-L-phenylalanine transport via ABC system (GLYPHEabc)
   ATP [cytosol] + Glycylphenylalanine [extracellular space] + H2O [cytosol] -> ADP [cytosol] + Glycylphenylalanine [cytosol] + H+ [cytosol] + phosphate [cytosol]
   Genes: (Eggerthella_lenta_DSM11767.CDS.1276 or Eggerthella_lenta_DSM11767.CDS.948 or Eggerthella_lenta_DSM11767.CDS.1276_CDS or Eggerthella_lenta_DSM11767.CDS.948_CDS) or (Eggerthella_lenta_DSM11767.CDS.950 or Eggerthella_lenta_DSM11767.CDS.950_CDS) or (Eggerthella_lenta_DSM11767.CDS.949_CDS or Eggerthella_lenta_DSM11767.CDS.949) or (Eggerthella_lenta_DSM11767.CDS.3076 or Eggerthella_lenta_DSM11767.CDS.3076_CDS) or (Eggerthella_lenta_DSM11767.CDS.952 or Eggerthella_lenta_DSM11767.CDS.952_CDS)

50. Glycyl-L-proline transport via ABC system (GLYPROabc)
   ATP [cytosol] + Glycylproline [extracellular space] + H2O [cytosol] -> ADP [cytosol] + Glycylproline [cytosol] + H+ [cytosol] + phosphate [cytosol]
   Genes: (Eggerthella_lenta_DSM11767.CDS.1276_CDS or Eggerthella_lenta_DSM11767.CDS.948_CDS or Eggerthella_lenta_DSM11767.CDS.948 or Eggerthella_lenta_DSM11767.CDS.1276) or (Eggerthella_lenta_DSM11767.CDS.950 or Eggerthella_lenta_DSM11767.CDS.950_CDS) or (Eggerthella_lenta_DSM11767.CDS.949_CDS or Eggerthella_lenta_DSM11767.CDS.949) or (Eggerthella_lenta_DSM11767.CDS.3076 or Eggerthella_lenta_DSM11767.CDS.3076_CDS) or (Eggerthella_lenta_DSM11767.CDS.952_CDS or Eggerthella_lenta_DSM11767.CDS.952)

51. Glycyl-L-tyrosine transport via ABC system (GLYTYRabc)
   ATP [cytosol] + Glycyl-L-tyrosine [extracellular space] + H2O [cytosol] -> ADP [cytosol] + Glycyl-L-tyrosine [cytosol] + H+ [cytosol] + phosphate [cytosol]
   Genes: (Eggerthella_lenta_DSM11767.CDS.948 or Eggerthella_lenta_DSM11767.CDS.1276_CDS or Eggerthella_lenta_DSM11767.CDS.948_CDS or Eggerthella_lenta_DSM11767.CDS.1276) or (Eggerthella_lenta_DSM11767.CDS.950 or Eggerthella_lenta_DSM11767.CDS.950_CDS) or (Eggerthella_lenta_DSM11767.CDS.949 or Eggerthella_lenta_DSM11767.CDS.949_CDS) or (Eggerthella_lenta_DSM11767.CDS.3076 or Eggerthella_lenta_DSM11767.CDS.3076_CDS) or (Eggerthella_lenta_DSM11767.CDS.952 or Eggerthella_lenta_DSM11767.CDS.952_CDS)

52. H2O Transport via Diffusion (H2Ot)
   H2O [extracellular space] <-> H2O [cytosol]

53. hydrogen transport (H2td)
   Hydrogen [cytosol] <-> Hydrogen [extracellular space]

54. Heme transport via ABC system (HEMEti), EC 3.6.3.41
   ATP [cytosol] + H2O [cytosol] + Protoheme [extracellular space] -> ADP [cytosol] + H+ [cytosol] + Protoheme [cytosol] + phosphate [cytosol]

55. Mercury (Hg+2) ABC transporter (HG2abc)
   ATP [cytosol] + H2O [cytosol] + Hg2+ [cytosol] -> ADP [cytosol] + H+ [cytosol] + Hg2+ [extracellular space] + phosphate [cytosol]
   Genes: Eggerthella_lenta_DSM11767.CDS.881 or Eggerthella_lenta_DSM11767.CDS.199_CDS or Eggerthella_lenta_DSM11767.CDS.2055_CDS or Eggerthella_lenta_DSM11767.CDS.881_CDS or Eggerthella_lenta_DSM11767.CDS.210_CDS or Eggerthella_lenta_DSM11767.CDS.199 or Eggerthella_lenta_DSM11767.CDS.210 or Eggerthella_lenta_DSM11767.CDS.2055

56. Hypoxanthine Transport (HYXNt)
   Hypoxanthine [extracellular space] <-> Hypoxanthine [cytosol]
   Genes: Eggerthella_lenta_DSM11767.CDS.2281_CDS or Eggerthella_lenta_DSM11767.CDS.2281

57. L-isoleucine reversible transport via proton symport (ILEt2r)
   H+ [extracellular space] + L-isoleucine [extracellular space] <-> H+ [cytosol] + L-isoleucine [cytosol]
   Genes: Eggerthella_lenta_DSM11767.CDS.147 or Eggerthella_lenta_DSM11767.CDS.147_CDS

58. L-leucine reversible transport via proton symport (LEUt2r)
   H+ [extracellular space] + L-leucine [extracellular space] <-> H+ [cytosol] + L-leucine [cytosol]
   Genes: Eggerthella_lenta_DSM11767.CDS.147 or Eggerthella_lenta_DSM11767.CDS.147_CDS

59. L-Lactate Reversible Transport via Proton Symport (L_LACt2r)
   H+ [extracellular space] + L-lactate [extracellular space] <-> H+ [cytosol] + L-lactate [cytosol]

60. L-methionyl-L-alanine transport via ABC system (METALAabc)
   ATP [cytosol] + H2O [cytosol] + L-methionyl-L-alanine [extracellular space] -> ADP [cytosol] + H+ [cytosol] + L-methionyl-L-alanine [cytosol] + phosphate [cytosol]
   Genes: (Eggerthella_lenta_DSM11767.CDS.1276 or Eggerthella_lenta_DSM11767.CDS.948 or Eggerthella_lenta_DSM11767.CDS.948_CDS or Eggerthella_lenta_DSM11767.CDS.1276_CDS) or (Eggerthella_lenta_DSM11767.CDS.950_CDS or Eggerthella_lenta_DSM11767.CDS.950) or (Eggerthella_lenta_DSM11767.CDS.949 or Eggerthella_lenta_DSM11767.CDS.949_CDS) or (Eggerthella_lenta_DSM11767.CDS.3076 or Eggerthella_lenta_DSM11767.CDS.3076_CDS) or (Eggerthella_lenta_DSM11767.CDS.952_CDS or Eggerthella_lenta_DSM11767.CDS.952)

61. D-methionine transport via ABC system (METDabc)
   ATP [cytosol] + H2O [cytosol] + D-Methionine [extracellular space] -> ADP [cytosol] + H+ [cytosol] + D-Methionine [cytosol] + phosphate [cytosol]
   Genes: (Eggerthella_lenta_DSM11767.CDS.1545_CDS or Eggerthella_lenta_DSM11767.CDS.1545) and unknown gene and (Eggerthella_lenta_DSM11767.CDS.1547 or Eggerthella_lenta_DSM11767.CDS.1547_CDS)

62. L-methionine S-oxide transport via ABC system (METSOX1abc)
   ATP [cytosol] + H2O [cytosol] + L-Methionine Sulfoxide [extracellular space] -> ADP [cytosol] + H+ [cytosol] + L-Methionine Sulfoxide [cytosol] + phosphate [cytosol]
   Genes: unknown gene and (Eggerthella_lenta_DSM11767.CDS.1547 or Eggerthella_lenta_DSM11767.CDS.1547_CDS) and (Eggerthella_lenta_DSM11767.CDS.1545_CDS or Eggerthella_lenta_DSM11767.CDS.1545)

63. L-methionine R-oxide transport via ABC system (METSOX2abc)
   ATP [cytosol] + H2O [cytosol] + L-methionine-R-sulfoxide [extracellular space] -> ADP [cytosol] + H+ [cytosol] + L-methionine-R-sulfoxide [cytosol] + phosphate [cytosol]
   Genes: (Eggerthella_lenta_DSM11767.CDS.1545 or Eggerthella_lenta_DSM11767.CDS.1545_CDS) and unknown gene and (Eggerthella_lenta_DSM11767.CDS.1547_CDS or Eggerthella_lenta_DSM11767.CDS.1547)

64. L-methionine transport via ABC system (METabc)
   ATP [cytosol] + H2O [cytosol] + L-methionine [extracellular space] -> ADP [cytosol] + H+ [cytosol] + L-methionine [cytosol] + phosphate [cytosol]
   Genes: (Eggerthella_lenta_DSM11767.CDS.1545_CDS or Eggerthella_lenta_DSM11767.CDS.1545) and unknown gene and (Eggerthella_lenta_DSM11767.CDS.1547 or Eggerthella_lenta_DSM11767.CDS.1547_CDS)

65. Menaquinone Secretion/ Uptake (Menaquinone 8) (MK8t)
   Menaquinone 8 [cytosol] <-> Menaquinone 8 [extracellular space]

66. manganese transport in via proton symport (MNt2)
   H+ [extracellular space] + Mn2+ [extracellular space] -> H+ [cytosol] + Mn2+ [cytosol]
   Genes: Eggerthella_lenta_DSM11767.CDS.3236 or Eggerthella_lenta_DSM11767.CDS.2501 or Eggerthella_lenta_DSM11767.CDS.3236_CDS or Eggerthella_lenta_DSM11767.CDS.2501_CDS

67. Menaquinone 7 secretion (MQN7te)
   Menaquinone 7 [cytosol] -> Menaquinone 7 [extracellular space]

68. m-tyramine transport in via proton symport reversible (MTYMt2r)
   H+ [extracellular space] + m-Tyramine [extracellular space] <-> H+ [cytosol] + m-Tyramine [cytosol]

69. Sodium Proton Antiporter (H:Na Is 1:1) (NAt3_1)
   H+ [extracellular space] + Sodium [cytosol] <-> H+ [cytosol] + Sodium [extracellular space]
   Genes: (Eggerthella_lenta_DSM11767.CDS.1845 or Eggerthella_lenta_DSM11767.CDS.2360_CDS or Eggerthella_lenta_DSM11767.CDS.1845_CDS or Eggerthella_lenta_DSM11767.CDS.2360) or (Eggerthella_lenta_DSM11767.CDS.2728_CDS or Eggerthella_lenta_DSM11767.CDS.1812_CDS or Eggerthella_lenta_DSM11767.CDS.252 or Eggerthella_lenta_DSM11767.CDS.2728 or Eggerthella_lenta_DSM11767.CDS.252_CDS or Eggerthella_lenta_DSM11767.CDS.1812) or (unknown gene and (Eggerthella_lenta_DSM11767.CDS.252_CDS or Eggerthella_lenta_DSM11767.CDS.1812 or Eggerthella_lenta_DSM11767.CDS.2728 or Eggerthella_lenta_DSM11767.CDS.1812_CDS or Eggerthella_lenta_DSM11767.CDS.2728_CDS or Eggerthella_lenta_DSM11767.CDS.252))

70. Transport of Ammonium ion (NH4tb)
   Ammonium [extracellular space] <-> Ammonium [cytosol]
   Genes: essentialGapfill

71. NMN permease (NMNP)
   NMN [extracellular space] -> NMN [cytosol]

72. nitrite transport in via proton symport, irreversible (NO2t2)
   H+ [extracellular space] + Nitrite [extracellular space] -> H+ [cytosol] + Nitrite [cytosol]
   Genes: Eggerthella_lenta_DSM11767.CDS.2772 or Eggerthella_lenta_DSM11767.CDS.2772_CDS

73. nitrate transport in via proton symport (NO3t2)
   H+ [extracellular space] + Nitrate [extracellular space] -> H+ [cytosol] + Nitrate [cytosol]
   Genes: Eggerthella_lenta_DSM11767.CDS.2772_CDS or Eggerthella_lenta_DSM11767.CDS.2772

74. O2 Transport (Diffusion) (O2t)
   O2 [extracellular space] <-> O2 [cytosol]

75. Octadecanoate transport via proton symport (OCDCAt2)
   H+ [extracellular space] + octadecanoate (n-C18:0) [extracellular space] -> H+ [cytosol] + octadecanoate (n-C18:0) [cytosol]

76. Lead (Pb+2) ABC transporter (PBt)
   ATP [cytosol] + H2O [cytosol] + Lead [cytosol] -> ADP [cytosol] + H+ [cytosol] + Lead [extracellular space] + phosphate [cytosol]
   Genes: Eggerthella_lenta_DSM11767.CDS.2055_CDS or Eggerthella_lenta_DSM11767.CDS.199_CDS or Eggerthella_lenta_DSM11767.CDS.881 or Eggerthella_lenta_DSM11767.CDS.199 or Eggerthella_lenta_DSM11767.CDS.210_CDS or Eggerthella_lenta_DSM11767.CDS.881_CDS or Eggerthella_lenta_DSM11767.CDS.2055 or Eggerthella_lenta_DSM11767.CDS.210

77. L-phenylalanine reversible transport via proton symport (PHEt2r)
   H+ [extracellular space] + L-phenylalanine [extracellular space] <-> H+ [cytosol] + L-phenylalanine [cytosol]

78. phosphate transport via ABC system (PIabc), EC 3.6.3.27
   ATP [cytosol] + H2O [cytosol] + phosphate [extracellular space] -> ADP [cytosol] + H+ [cytosol] + 2 phosphate [cytosol]
   Genes: (Eggerthella_lenta_DSM11767.CDS.2561 or Eggerthella_lenta_DSM11767.CDS.2561_CDS) and (Eggerthella_lenta_DSM11767.CDS.2560 or Eggerthella_lenta_DSM11767.CDS.2560_CDS) and (Eggerthella_lenta_DSM11767.CDS.2559 or Eggerthella_lenta_DSM11767.CDS.2559_CDS) and (Eggerthella_lenta_DSM11767.CDS.2558 or Eggerthella_lenta_DSM11767.CDS.2558_CDS)

79. PIt6b irreversible (PIt6bi)
   H+ [extracellular space] + phosphate [extracellular space] -> H+ [cytosol] + phosphate [cytosol]
   Genes: Eggerthella_lenta_DSM11767.CDS.2771 or Eggerthella_lenta_DSM11767.CDS.2265_CDS or Eggerthella_lenta_DSM11767.CDS.2771_CDS or Eggerthella_lenta_DSM11767.CDS.2265

80. PIt7ir
   3 Sodium [extracellular space] + phosphate [extracellular space] -> 3 Sodium [cytosol] + phosphate [cytosol]
   Genes: Eggerthella_lenta_DSM11767.CDS.585 or Eggerthella_lenta_DSM11767.CDS.585_CDS

81. Pantothenate sodium symporter (PNTOt4)
   Sodium [extracellular space] + (R)-Pantothenate [extracellular space] -> Sodium [cytosol] + (R)-Pantothenate [cytosol]
   Genes: Eggerthella_lenta_DSM11767.CDS.2684_CDS or Eggerthella_lenta_DSM11767.CDS.2684

82. Diphosphate export via proton symport (PPIt2e)
   H+ [cytosol] + Diphosphate [cytosol] -> H+ [extracellular space] + Diphosphate [extracellular space]
   Genes: Eggerthella_lenta_DSM11767.CDS.2771 or Eggerthella_lenta_DSM11767.CDS.2265_CDS or Eggerthella_lenta_DSM11767.CDS.2265 or Eggerthella_lenta_DSM11767.CDS.2771_CDS

83. proline transporter (PROt4r)
   Sodium [extracellular space] + L-proline [extracellular space] <-> Sodium [cytosol] + L-proline [cytosol]
   Genes: (Eggerthella_lenta_DSM11767.CDS.256_CDS or Eggerthella_lenta_DSM11767.CDS.256) or (Eggerthella_lenta_DSM11767.CDS.1262 or Eggerthella_lenta_DSM11767.CDS.1262_CDS)

84. Ubiquinone-8 uptake via ABC transporter (Q8abc)
   ATP [cytosol] + H2O [cytosol] + Ubiquinone-8 [extracellular space] -> ADP [cytosol] + H+ [cytosol] + phosphate [cytosol] + Ubiquinone-8 [cytosol]

85. riboflavin transport in via proton symport reversible (RIBFLVt2r)
   H+ [extracellular space] + Riboflavin [extracellular space] <-> H+ [cytosol] + Riboflavin [cytosol]
   Genes: Eggerthella_lenta_DSM11767.CDS.637 or Eggerthella_lenta_DSM11767.CDS.1885_CDS or Eggerthella_lenta_DSM11767.CDS.637_CDS or Eggerthella_lenta_DSM11767.CDS.1885

86. sulfate transport in via proton symport (SO4t2)
   H+ [extracellular space] + sulfate [extracellular space] <-> H+ [cytosol] + sulfate [cytosol]
   Genes: Eggerthella_lenta_DSM11767.CDS.177_CDS or Eggerthella_lenta_DSM11767.CDS.177

87. spermidine transport via ABC system (SPMDabc), EC 3.6.3.31
   ATP + H2O -> ADP + H+ + phosphate  (cytosol)

88. succinate transport via proton symport (SUCCt2r)
   H+ [extracellular space] + Succinate [extracellular space] <-> H+ [cytosol] + Succinate [cytosol]

89. Thiamine Transport in via Proton Antiport (THMt3)
   H+ [cytosol] + Thiamin [extracellular space] <-> H+ [extracellular space] + Thiamin [cytosol]
   Genes: Eggerthella_lenta_DSM11767.CDS.2875 or Eggerthella_lenta_DSM11767.CDS.2875_CDS or Eggerthella_lenta_DSM11767.CDS.413 or Eggerthella_lenta_DSM11767.CDS.413_CDS

90. L-tryptophan reversible transport via proton symport (TRPt2r)
   H+ [extracellular space] + L-tryptophan [extracellular space] <-> H+ [cytosol] + L-tryptophan [cytosol]

91. Tetradecanoate (Transport) (TTDCAtr)
   tetradecanoate (n-C14:0) [extracellular space] <-> tetradecanoate (n-C14:0) [cytosol]

92. L-tyrosine reversible transport via proton symport (TYRt2r)
   H+ [extracellular space] + L-tyrosine [extracellular space] <-> H+ [cytosol] + L-tyrosine [cytosol]

93. uracil transport in via proton symport (URAt2)
   H+ [extracellular space] + uracil [extracellular space] -> H+ [cytosol] + uracil [cytosol]
   Genes: (Eggerthella_lenta_DSM11767.CDS.2875 or Eggerthella_lenta_DSM11767.CDS.413_CDS or Eggerthella_lenta_DSM11767.CDS.413 or Eggerthella_lenta_DSM11767.CDS.2875_CDS) or (Eggerthella_lenta_DSM11767.CDS.856_CDS or Eggerthella_lenta_DSM11767.CDS.856)

94. L-valine reversible transport via proton symport (VALt2r)
   H+ [extracellular space] + L-valine [extracellular space] <-> H+ [cytosol] + L-valine [cytosol]
   Genes: Eggerthella_lenta_DSM11767.CDS.147_CDS or Eggerthella_lenta_DSM11767.CDS.147

95. xanthine transport in via proton symport (XANt2)
   H+ [extracellular space] + Xanthine [extracellular space] -> H+ [cytosol] + Xanthine [cytosol]
   Genes: Eggerthella_lenta_DSM11767.CDS.2347 or Eggerthella_lenta_DSM11767.CDS.2347_CDS

96. Y+Lat2 Utilized Transport (r1667)
   L-arginine [extracellular space] + Ornithine [cytosol] <-> L-arginine [cytosol] + Ornithine [extracellular space]
   Genes: Eggerthella_lenta_DSM11767.CDS.1175_CDS or Eggerthella_lenta_DSM11767.CDS.626_CDS or Eggerthella_lenta_DSM11767.CDS.1715_CDS or Eggerthella_lenta_DSM11767.CDS.2351 or Eggerthella_lenta_DSM11767.CDS.3205 or Eggerthella_lenta_DSM11767.CDS.2761 or Eggerthella_lenta_DSM11767.CDS.1175 or Eggerthella_lenta_DSM11767.CDS.2304 or Eggerthella_lenta_DSM11767.CDS.229 or Eggerthella_lenta_DSM11767.CDS.3205_CDS or Eggerthella_lenta_DSM11767.CDS.229_CDS or Eggerthella_lenta_DSM11767.CDS.2304_CDS or Eggerthella_lenta_DSM11767.CDS.1715 or Eggerthella_lenta_DSM11767.CDS.626 or Eggerthella_lenta_DSM11767.CDS.2351_CDS or Eggerthella_lenta_DSM11767.CDS.2761_CDS

97. Major Facilitator(MFS) TCDB:2.A.1.14.6 (r2137)
   Chloride [extracellular space] <-> Chloride [cytosol]
   Genes: Eggerthella_lenta_DSM11767.CDS.1115_CDS or Eggerthella_lenta_DSM11767.CDS.1115

98. L cysteine reversible transport via proton symport (CYSt2r)
   H+ [extracellular space] + L-Cysteine [extracellular space] <-> L-cysteine [cytosol] + H+ [cytosol]

99. Copper transport via ABC system (Cuabc), EC 3.6.3.4
   ATP [cytosol] + Cu2+ [extracellular space] + H2O [cytosol] -> ADP [cytosol] + Cu2+ [cytosol] + H+ [cytosol] + phosphate [cytosol]
   Genes: Eggerthella_lenta_DSM11767.CDS.2055 or Eggerthella_lenta_DSM11767.CDS.210 or Eggerthella_lenta_DSM11767.CDS.210_CDS or Eggerthella_lenta_DSM11767.CDS.199 or Eggerthella_lenta_DSM11767.CDS.881_CDS or Eggerthella_lenta_DSM11767.CDS.2055_CDS or Eggerthella_lenta_DSM11767.CDS.199_CDS or Eggerthella_lenta_DSM11767.CDS.881

100. Copper export via ATPase (Cut1), EC 3.6.3, 3.6.3.4
   ATP [cytosol] + Cu2+ [cytosol] + H2O [cytosol] -> ADP [cytosol] + Cu2+ [extracellular space] + H+ [cytosol] + phosphate [cytosol]
   Genes: Eggerthella_lenta_DSM11767.CDS.2055 or Eggerthella_lenta_DSM11767.CDS.210 or Eggerthella_lenta_DSM11767.CDS.2055_CDS or Eggerthella_lenta_DSM11767.CDS.881 or Eggerthella_lenta_DSM11767.CDS.199_CDS or Eggerthella_lenta_DSM11767.CDS.199 or Eggerthella_lenta_DSM11767.CDS.210_CDS or Eggerthella_lenta_DSM11767.CDS.881_CDS

101. H+/K+ Gastric/Non-Gastric P-ATPase And ABC ATPase (HKt), EC 3.6.3.10, 3.6.3.12
   ATP [cytosol] + H2O [cytosol] + potassium [extracellular space] -> ADP [cytosol] + H+ [extracellular space] + potassium [cytosol] + phosphate [cytosol]
   Genes: (Eggerthella_lenta_DSM11767.CDS.2978 or Eggerthella_lenta_DSM11767.CDS.2978_CDS) or (Eggerthella_lenta_DSM11767.CDS.2977 or Eggerthella_lenta_DSM11767.CDS.2977_CDS) or (Eggerthella_lenta_DSM11767.CDS.2979 or Eggerthella_lenta_DSM11767.CDS.2979_CDS)

102. potassium transport via uniport reversible (facilitated diffusion) (Kt1r)
   potassium [extracellular space] <-> potassium [cytosol]
   Genes: essentialGapfill

103. potassium proton antiporter irreversible (Kt3)
   H+ [extracellular space] + potassium [cytosol] -> H+ [cytosol] + potassium [extracellular space]
   Genes: (Eggerthella_lenta_DSM11767.CDS.416 or Eggerthella_lenta_DSM11767.CDS.416_CDS) or (Eggerthella_lenta_DSM11767.CDS.1908_CDS or Eggerthella_lenta_DSM11767.CDS.1907 or Eggerthella_lenta_DSM11767.CDS.1907_CDS or Eggerthella_lenta_DSM11767.CDS.1908)

104. Zinc transport out via antiport (ZN2t4)
   H+ [extracellular space] + potassium [extracellular space] <-> H+ [cytosol] + potassium [cytosol] + Zinc [extracellular space]

105. magnesium transport via ABC system (MG2abc), EC 3.6.3.2
   ATP [cytosol] + H2O [cytosol] + magnesium [extracellular space] -> ADP [cytosol] + H+ [cytosol] + magnesium [cytosol] + phosphate [cytosol]

106. magnesium transport in/out via permease (no H+) (MGt5)
   magnesium [cytosol] <-> magnesium [extracellular space]
   Genes: Eggerthella_lenta_DSM11767.CDS.1857_CDS or Eggerthella_lenta_DSM11767.CDS.1857